CoA synthesis in Staphylococcus aureus subsp aureus GR1
Subsystem of AGORA2 Staphylococcus aureus subsp aureus GR1, a genome-scale metabolic model of Staphylococcus aureus subsp aureus GR1, version 2.01. It holds 11 reactions and 10 genes.

1. acyl-carrier protein synthase (ACPS1), EC 2.7.8.7
   apoprotein + CoA → acyl carrier protein + H+ + adenosine 3,5-bismonophosphate(4-)  (cytosol)
   Genes: OOK_RS0108755

2. 3-methyl-2-oxobutanoate hydroxymethyltransferase (MOHMT), EC 2.1.2.11
   3-methyl-2-oxobutanoate + H2O + 5,10-Methylenetetrahydrofolate → 2-Dehydropantoate + 5,6,7,8-Tetrahydrofolate  (cytosol)
   Genes: 1144272.3.372.peg

3. 2-dehydropantoate 2-reductase (DPR), EC 1.1.1.169
   2-Dehydropantoate + H+ + NADPH → NADP+ + (R)-Pantoate  (cytosol)
   Genes: 1144272.3.1236.peg or 1144272.3.371.peg

4. pantothenate synthase (PANTS), EC 6.3.2.1
   beta-alanine + ATP + (R)-Pantoate → AMP + H+ + (R)-Pantothenate + Diphosphate  (cytosol)
   Genes: 1144272.3.373.peg

5. Pantothenate Kinase (PNTK), EC 2.7.1.33
   ATP + (R)-Pantothenate → D-4-Phosphopantothenate + ADP + H+  (cytosol)
   Genes: 1144272.3.1645_8.peg

6. Phosphopantothenate-Cysteine Ligase (PPNCL3), EC 6.3.2.-, 6.3.2.5
   D-4-Phosphopantothenate + ATP + L-cysteine → N-((R)-4-Phosphopantothenoyl)-L-cysteine + AMP + H+ + Diphosphate  (cytosol)
   Genes: OOK_RS0104255

7. Phosphopantothenoylcysteine Decarboxylase (PPCDC), EC 4.1.1.36
   N-((R)-4-Phosphopantothenoyl)-L-cysteine + H+ → CO2 + Pantetheine 4-phosphate  (cytosol)
   Genes: 1144272.3.762.peg

8. Phosphopantetheine Adenylyltransferase (Ec 2.7.7.3) (PTPAT)
   ATP + H+ + Pantetheine 4-phosphate → Dephospho-CoA + Diphosphate  (cytosol)
   Genes: 1144272.3.675_15.peg

9. Dephospho Coenzyme A Kinase (DPCOAK), EC 2.7.1.24
   ATP + Dephospho-CoA → ADP + CoA + H+  (cytosol)
   Genes: 1144272.3.832_12.peg

10. ATP:Pantothenate 4-Phosphotransferase (r0578), EC 2.7.1.33
   ATP + pantetheine ⇌ ADP + H+ + Pantetheine 4-phosphate  (cytosol)
   Genes: 1144272.3.1645_8.peg

11. (R)-4-Phosphopantothenate:L-Cysteine Ligase Ec:6.3.2.5 (r0671)
   D-4-Phosphopantothenate + CTP + L-cysteine → N-((R)-4-Phosphopantothenoyl)-L-cysteine + CMP + H+ + Diphosphate  (cytosol)
   Genes: 1144272.3.762.peg